Pentose and glucuronate interconversions in Escherichia coli 042
Subsystem of AGORA2 Escherichia coli 042, a genome-scale metabolic model of Escherichia coli 042, version 2.01. It holds 28 reactions and 49 genes.

- 2-Dehydro-3-deoxy-L-pentonate <=> glycolaldehyde + Pyruvate in the cytosol. 2-dehydro-3-deoxy-D-pentonate aldolase, encoded by WP_001198726.1.
- 2-Dehydro-3-deoxy-D-fuconate <=> (R)-lactaldehyde + Pyruvate in the cytosol. 2-Dehydro-3-deoxy-D-fuconate glycolaldehyde, encoded by WP_001198726.1.
- proton + (R)-lactaldehyde + Nicotinamide adenine dinucleotide - reduced <=> (R)-propane-1,2-diol + Nicotinamide adenine dinucleotide in the cytosol. lacaldehyde reductase (R-propane-1,2-diol forming) (EC 1.1.1.77), encoded by EC042_RS16015 or WP_000013578.1.
- D-ribulose 5-phosphate(2-) <=> D-Arabinose 5-phosphate in the cytosol. arabinose-5-phosphate isomerase (EC 5.3.1.13), encoded by (EC042_RS18555 or EC042_RS17260) or EC042_RS16245.
- D-Arabinose + ATP <=> ADP + D-Arabinose 5-phosphate + proton in the cytosol. ATP:D-arabinose 5-phosphotransferase, encoded by EC042_RS21525.
- D-Altronate => 2-Dehydro-3-deoxy-D-gluconate + Water in the cytosol. altronate hydrolase (EC 4.2.1.7), encoded by EC042_RS18040 or WP_001424054.1 or WP_001199376.1.
- 2-Dehydro-3-deoxy-D-gluconate + ATP => 2-Dehydro-3-deoxy-D-gluconate 6-phosphate + ADP + proton in the cytosol. 2-dehydro-3-deoxygluconokinase (EC 2.7.1.178, 2.7.1.45), encoded by EC042_RS20340.
- 2-Dehydro-3-deoxy-D-gluconate + Nicotinamide adenine dinucleotide <=> 2,5-Diketo-3-deoxy-D-gluconate + proton + Nicotinamide adenine dinucleotide - reduced in the cytosol. 2-deoxy-D-gluconate 3-dehydrogenase, encoded by WP_000603518.1 or EC042_RS16240.
- L-arabinose <=> L-Ribulose in the cytosol. L-arabinose isomerase (EC 5.3.1.4), encoded by (EC042_RS00365 or WP_000151765.1) or (EC042_RS12245 or WP_001170696.1 or EC042_RS12195 or EC042_RS09455).
- 2-Deoxy-D-gluconate + Nicotinamide adenine dinucleotide <=> 3-Dehydro-2-deoxy-D-gluconate + proton + Nicotinamide adenine dinucleotide - reduced in the cytosol. 2-deoxy-D-gluconate 3-dehydrogenase, encoded by EC042_RS16240 or WP_000603518.1.
- D-ribose <=> D-ribulose in the cytosol. D ribose aldose ketose isomerase, encoded by EC042_RS07305.
- L-Galactono-1,4-lactone + O2 <=> L-ascorbate + Hydrogen peroxide + proton in the cytosol. L-Galactono-1,4-lactone:oxygen 3-oxidoreductase, encoded by WP_000853963.1.
- gamma-D-Galactonolactone + Water <=> D-Galactonate + proton in the cytosol. D-Galactono-1,4-lactone hydroxyacylhydrolase, encoded by WP_000635534.1.
- ATP + D-Galacturonate <=> ADP + D-Galacturonate 1-phosphate in the cytosol. ATP:D-galacturonate 1-phosphotransferase, encoded by WP_001295424.1.
- D-glucuronate <=> D-Fructuronate in the cytosol. glucuronate isomerase (D-glucuronate) (EC 5.3.1.12), encoded by WP_000187454.1 or EC042_RS18045.
- D-Mannonate + Nicotinamide adenine dinucleotide <=> D-Fructuronate + proton + Nicotinamide adenine dinucleotide - reduced in the cytosol. Mannonate oxidoreductase (EC 1.1.1.57), encoded by (EC042_RS25765 or WP_000527823.1 or EC042_RS08850 or WP_001091908.1) or WP_000208224.1.
- D-Galacturonate <=> D-Tagaturonate in the cytosol. glucuronate isomerase (D-galacturonate) (EC 5.3.1.12), encoded by WP_000187454.1 or EC042_RS18045.
- D-Altronate + Nicotinamide adenine dinucleotide <=> proton + Nicotinamide adenine dinucleotide - reduced + D-Tagaturonate in the cytosol. tagaturonate reductase (EC 1.1.1.58), encoded by WP_000854600.1 or EC042_RS08740.
- D-Mannonate => 2-Dehydro-3-deoxy-D-gluconate + Water in the cytosol. D-mannonate hydrolyase (EC 4.2.1.8), encoded by EC042_RS25760 or WP_000438591.1.
- ATP + D-ribulose 5-phosphate(2-) <=> ADP + proton + D-Ribulose 1,5-bisphosphate in the cytosol. ATP:D-ribulose-5-phosphate 1-phosphotransferase (EC 2.7.1.19), encoded by WP_001274675.1 or EC042_RS26100.
- L-Ribulose 5-phosphate <=> L-Xylulose 5-phosphate in the cytosol. L-ribulose-5-phosphate 3-epimerase (EC 5.1.3.22, 5.-.-.-), encoded by 216592.3.3788_38.peg.
- L-Ribulose 5-phosphate <=> D-xylulose 5-phosphate(2-) in the cytosol. L-ribulose-phosphate 4-epimerase (EC 5.1.3.4), encoded by EC042_RS00360 or WP_000888658.1 or WP_000893133.1.
- ATP + L-xylulose <=> ADP + proton + L-Xylulose 1-phosphate in the cytosol. Rhamnulokinase (EC 2.7.1.5), encoded by EC042_RS22810 or WP_000144086.1.
- UDPglucose <=> Water + UDP-4-dehydro-6-deoxy-D-glucose in the cytosol. UDP-glucose 4,6-hydro-lyase (UDP-4-dehydro-6-deoxy-D-glucose-forming), encoded by EC042_RS25760 or WP_000438591.1.
- Water + 2 Nicotinamide adenine dinucleotide + UDPglucose <=> 3 proton + 2 Nicotinamide adenine dinucleotide - reduced + UDP-D-glucuronate in the cytosol. UDPglucoseNAD+ oxidoreductase (EC 1.1.1.22), encoded by EC042_RS12170 or WP_000704865.1.
- aldehydo-D-xylose <=> D-xylulose in the cytosol. xylose isomerase (EC 5.3.1.5), encoded by (EC042_RS20595 or WP_001149573.1) or (WP_000789986.1 or EC042_RS23485).
- 3-dehydro-L-gulonate + Nicotinamide adenine dinucleotide phosphate <=> (4R,5S)-4,5,6-trihydroxy-2,3-dioxohexanoate + proton + Nicotinamide adenine dinucleotide phosphate - reduced in the cytosol. 3-Dehydro-L-gulonate:NAD+ 2-oxidoreductase (EC 1.1.1.130), encoded by EC042_RS20650 or EC042_RS20650.
- (4R,5S)-4,5,6-trihydroxy-2,3-dioxohexanoate + proton + Nicotinamide adenine dinucleotide - reduced => 3-dehydro-L-gulonate + Nicotinamide adenine dinucleotide in the cytosol. 2,3 dioxo-L-gulonate reductase (EC 1.1.1.-), encoded by EC042_RS20650 or EC042_RS20650.

Genes: WP_001198726.1, EC042_RS20650, EC042_RS18555, EC042_RS17260, EC042_RS16245, EC042_RS18040, WP_001424054.1, WP_001199376.1, EC042_RS21525, EC042_RS00365, WP_000151765.1, EC042_RS12245, WP_001170696.1, EC042_RS12195, EC042_RS09455, EC042_RS20340, WP_000603518.1, EC042_RS16240, EC042_RS07305, WP_000853963.1, WP_000635534.1, WP_001295424.1, WP_000187454.1, EC042_RS18045, EC042_RS16015, WP_000013578.1, EC042_RS25765, WP_000527823.1, EC042_RS08850, WP_001091908.1, WP_000208224.1, EC042_RS25760, WP_000438591.1, WP_001274675.1, EC042_RS26100, 216592.3.3788_38.peg, EC042_RS00360, WP_000888658.1, WP_000893133.1, EC042_RS22810, WP_000144086.1, WP_000854600.1, EC042_RS08740, EC042_RS12170, WP_000704865.1, EC042_RS20595, WP_001149573.1, WP_000789986.1, EC042_RS23485